Exchange and demand reactions in Saccharomyces cerevisiae S288C
Subsystem of Results_151006_Anaerobic_0.25_iMM904_NADcorrected_1127_FTHFLm_Rintala_Anaerobic_g_m_n_c (tlawrence3/Tasmanian-Devil), a genome-scale metabolic model of Saccharomyces cerevisiae S288C. It holds 51 reactions.

Boundary reactions, extracellular space, leaves the system: 2_Hydroxybutyrate; 2_methylbutyraldehyde; 2 methyl 1 butanol; 2_methylpropanal; 2_phenylethanol; 3 Carboxy 3 hydroxy 4 methylpentanoate; S 3 Methyl 2 oxopentanoate; Acetaldehyde; 2_Oxoglutarate; L_Asparagine; L_Aspartate; R R 2 3 Butanediol; Citrate; CO2; dTTP; episterol; Ethanol; fecosterol; Formate; Fumarate; D Glucosamine 6 phosphate; Glycolaldehyde; L_Glutamine; Glycerol; Hypoxanthine; isobutyl_alcohol; Indole 3 acetaldehyde; Indole 3 ethanol; D_Lactate; Lanosterol; L_Lysine; L_Malate; L_Methionine; Nicotinamide adenine dinucleotide phosphate; Oxaloacetate; Ornithine; Phenylacetaldehyde; Adenosine 3 5 bisphosphate; L_Phenylalanine; Pyruvate; D_Sorbitol; Succinate; Thymine; tetradecanoate n C140; Xanthine; zymosterol.

Boundary reactions, extracellular space, both ways: 4_Aminobenzoate; Ergosterol; D_Glucose; R Pantothenate; Thiamin.